Glycerophospholipid metabolism in Gardnerella vaginalis (strain HMP9231)
Subsystem of Path2Models BMID000000142176, a genome-scale metabolic model of Gardnerella vaginalis (strain HMP9231). It holds 5 reactions and 6 genes.
The model assigns no subsystems; reactions are grouped by the KEGG pathway of their KEGG reaction, so a group may be only a fragment of its pathway. Arrows are two-way because the pipeline did not curate directions.

1. sn-Glycerol-3-phosphate:NAD+ 2-oxidoreductase, EC 1.1.1.261, 1.1.1.8, 1.1.1.94
   H(+) + NADH(2-) + glycerone phosphate ⇌ sn-glycerol 3-phosphate(2-) + NAD(+)  (intracellular)
   Genes: HMPREF9231_1244
   KEGG R00842

2. sn-Glycerol-3-phosphate:NADP+ 2-oxidoreductase, EC 1.1.1.261, 1.1.1.94
   H(+) + NADPH + glycerone phosphate ⇌ NADP(+) + sn-glycerol 3-phosphate(2-)  (intracellular)
   Genes: HMPREF9231_1244
   KEGG R00844

3. CDP-diacylglycerol:sn-glycerol-3-phosphate 3-phosphatidyltransferase, EC 2.7.8.5
   H(+) + CMP + 3-(3-sn-phosphatidyl)-sn-glycerol 1-phosphate ⇌ a CDP-diacylglycerol + sn-glycerol 3-phosphate(2-)  (intracellular)
   Genes: HMPREF9231_0699 or HMPREF9231_0710 or HMPREF9231_0757
   KEGG R01801

4. CTP:phosphatidate cytidyltransferase, EC 2.7.7.41
   H(+) + diphosphate(3-) + a CDP-diacylglycerol ⇌ H(+) + a 1,2-diacylglycerol-3-phosphate + CTP(3-)  (intracellular)
   Genes: HMPREF9231_0760
   KEGG R01799

5. acyl-CoA:1-acyl-sn-glycerol-3-phosphate 2-O-acyltransferase, EC 2.3.1.51
   a 1,2-diacylglycerol-3-phosphate + CoA ⇌ 1-acyl-sn-glycerol 3-phosphate + acyl-CoA  (intracellular)
   Genes: HMPREF9231_0950
   KEGG R02241

Genes: HMPREF9231_0950, HMPREF9231_1244, HMPREF9231_0760, HMPREF9231_0699, HMPREF9231_0710, HMPREF9231_0757